Alternate Carbon and Nitrogen source, Amines and Polyamines Metabolism in Pseudomonas putida KT2440
Subsystem of m9-EX_fru_e:1.32Context_Model (extrevaro/e-merlin), a genome-scale metabolic model of Pseudomonas putida KT2440. It holds 14 reactions and 26 genes.
The model file names no subsystems; reactions are grouped by the subsystem or pathway that their identifiers have in BiGG, VMH, KEGG or MetaCyc, so a group may be only a fragment of its pathway.

1. N carbamoylsarcosine amidohydrolase
   N Carbamoylsarcosine + H2O + 2 H+ → CO2 + Ammonium + Sarcosine C3H7NO2  (cytosol)
   Genes: PP_3941

2. CHOLINE-SULFATASE-RXN, EC 3.1.6.6
   Choline sulfate + H2O → Choline C5H14NO + H+ + Sulfate  (cytosol)
   Genes: PP_0077

3. Creatinase
   Creatine cytosol + H2O → Sarcosine C3H7NO2 + Urea CH4N2O  (cytosol)
   Genes: PP_3667

4. Carnitine 3 dehydrogenase
   L-Carnitine + NAD+ → 3 dehydrocarnitine + H+ + NADH  (cytosol)
   Genes: PP_0302

5. Gamma glutamyl delta amino valeric acid hydrolase
   Gamma glutamyl gamma delta Aminovalerate acid + H2O → 5-Aminopentanoate + L-Glutamate  (cytosol)
   Genes: PP_1842 or PP_2179 or PP_3598 or PP_5298

6. Gamma glutamyl cadaverine synthase
   1,5-Diaminopentane + ATP C10H12N5O13P3 + L-Glutamate → ADP C10H12N5O10P2 + Gamma glutamyl cadaverine synthase + H+ + Phosphate  (cytosol)
   Genes: PP_2178 or PP_3148 or PP_4399 or PP_4547 or PP_5183 or PP_5184 or PP_5299

7. Gamma glutamyl cadaverine oxidase
   Gamma glutamyl cadaverine synthase + H2O + O2 → Gamma glutamyl delta Aminopentanal + Hydrogen peroxide + Ammonium  (cytosol)
   Genes: PP_2448 or PP_3146 or PP_4020 or PP_4548 or PP_5273

8. Gamma glutamyl diaminopropane synthase
   1 3 Diaminopropane C3H12N2 + ATP C10H12N5O13P3 + L-Glutamate → ADP C10H12N5O10P2 + Gamma glutamyl diaminopropane + H+ + Phosphate  (cytosol)
   Genes: PP_2178 or PP_3148 or PP_4399 or PP_4547 or PP_5183 or PP_5184 or PP_5299

9. Gamma glutamyl diaminopropane oxidase
   Gamma glutamyl diaminopropane + H2O + O2 → Gamma glutamyl beta Aminopropion aldehyde + Hydrogen peroxide + Ammonium  (cytosol)
   Genes: PP_4548

10. Gamma glutamyl beta aminopropionic acid hydrolase
   Gamma glutamyl gamma beta Aminopropionate + H2O → Beta-Alanine + L-Glutamate  (cytosol)
   Genes: PP_1842 or PP_2179 or PP_3598 or PP_5298

11. Gamma glutamyl spermidine oxidase
   Gamma glutamyl spermidine + H2O + O2 → 1 3 Diaminopropane C3H12N2 + Gamma-glutamyl-gamma-butyraldehyde + Hydrogen peroxide  (cytosol)
   Genes: PP_2448 or PP_3146 or PP_4020 or PP_4548 or PP_5273

12. Glycine betaine CoA C acetyltransferase
   CoA + 3 dehydrocarnitine coenzyme A ⇌ Acetyl-CoA + Glycine betaine coenzyme A  (cytosol)
   Genes: PP_0303 or PP_2051 or PP_4636

13. Glycine betaine CoA thioesterase
   Glycine betaine coenzyme A + H2O → CoA + Glycine betaine + H+  (cytosol)
   Genes: PP_0301

14. Putrescine Transaminase  pyruvate
   Putrescine + Pyruvate → 4-Aminobutanal + L-Alanine  (cytosol)
   Genes: PP_2180 or PP_5182

Genes: PP_3941, PP_0077, PP_3667, PP_0302, PP_1842, PP_2179, PP_3598, PP_5298, PP_2448, PP_3146, PP_4020, PP_4548, PP_5273, PP_2178, PP_3148, PP_4399, PP_4547, PP_5183, PP_5184, PP_5299, PP_0303, PP_2051, PP_4636, PP_0301, PP_2180, PP_5182